# 2-Oxocarboxylic acid metabolism - Agrobacterium leguminum
KEGG pathway aleg01210
Organism: Agrobacterium leguminum (Prokaryotes > Bacteria > Alphaproteobacteria > Agrobacterium)
The steps and any description are KEGG's general ones. This genome's genes are matched to them by orthology.
Class: Pathway map

## Valine/isoleucine biosynthesis, pyruvate => valine / 2-oxobutanoate => isoleucine (module M00019, complete in this genome)
1. Pyruvate => (S)-2-Acetolactate. (S)-2-Acetolactate + CO2 <=> 2 Pyruvate (R00226, EC 2.2.1.6). Catalysed by acetolactate synthase I/II/III large subunit: CFBP4996_08445, CFBP4996_08965, CFBP4996_11180, CFBP4996_22240, CFBP4996_28085; acetolactate synthase I/III small subunit: ilvN (CFBP4996_08440).
2. (S)-2-Acetolactate <=> 3-Hydroxy-3-methyl-2-oxobutanoic acid (R05071, EC 1.1.1.86). Catalysed by ketol-acid reductoisomerase: ilvC (CFBP4996_08345).
3. 3-Hydroxy-3-methyl-2-oxobutanoic acid => (R)-2,3-Dihydroxy-3-methylbutanoate. (R)-2,3-Dihydroxy-3-methylbutanoate + NADP+ <=> 3-Hydroxy-3-methyl-2-oxobutanoic acid + NADPH + H+ (R04440, EC 1.1.1.86). Catalysed by ketol-acid reductoisomerase: ilvC.
Alternative to steps 2-3: (S)-2-Acetolactate => (R)-2,3-Dihydroxy-3-methylbutanoate. (R)-2,3-Dihydroxy-3-methylbutanoate + NADP+ <=> (S)-2-Acetolactate + NADPH + H+ (R04439, EC 1.1.1.86). Catalysed by ketol-acid reductoisomerase: ilvC.
4. (R)-2,3-Dihydroxy-3-methylbutanoate => 3-Methyl-2-oxobutanoic acid. (R)-2,3-Dihydroxy-3-methylbutanoate <=> 3-Methyl-2-oxobutanoic acid + H2O (R04441, EC 4.2.1.9). Catalysed by dihydroxy-acid dehydratase: ilvD (CFBP4996_07900).
5. 3-Methyl-2-oxobutanoic acid <=> L-Valine. L-Valine + 2-Oxoglutarate <=> 3-Methyl-2-oxobutanoic acid + L-Glutamate (R01214, EC 2.6.1.42). Catalysed by branched-chain amino acid aminotransferase: CFBP4996_02700, CFBP4996_27650.
6. New starting compound: 2-Oxobutanoate => (S)-2-Aceto-2-hydroxybutanoate. Pyruvate + 2-Oxobutanoate <=> (S)-2-Aceto-2-hydroxybutanoate + CO2 (R08648, EC 2.2.1.6). Catalysed by acetolactate synthase I/II/III large subunit: CFBP4996_08445, CFBP4996_08965, CFBP4996_11180, CFBP4996_22240, CFBP4996_28085; acetolactate synthase I/III small subunit: ilvN.
7. (S)-2-Aceto-2-hydroxybutanoate <=> (R)-3-Hydroxy-3-methyl-2-oxopentanoate (R05069, EC 1.1.1.86). Catalysed by ketol-acid reductoisomerase: ilvC.
8. (R)-3-Hydroxy-3-methyl-2-oxopentanoate => (R)-2,3-Dihydroxy-3-methylpentanoate. (R)-2,3-Dihydroxy-3-methylpentanoate + NADP+ <=> (R)-3-Hydroxy-3-methyl-2-oxopentanoate + NADPH + H+ (R05068, EC 1.1.1.86). Catalysed by ketol-acid reductoisomerase: ilvC.
9. (R)-2,3-Dihydroxy-3-methylpentanoate => (S)-3-Methyl-2-oxopentanoic acid. (R)-2,3-Dihydroxy-3-methylpentanoate <=> (S)-3-Methyl-2-oxopentanoic acid + H2O (R05070, EC 4.2.1.9). Catalysed by dihydroxy-acid dehydratase: ilvD.
10. (S)-3-Methyl-2-oxopentanoic acid <=> L-Isoleucine. L-Isoleucine + 2-Oxoglutarate <=> (S)-3-Methyl-2-oxopentanoic acid + L-Glutamate (R02199, EC 2.6.1.42). Catalysed by branched-chain amino acid aminotransferase: CFBP4996_02700, CFBP4996_27650.

## Citrate cycle, first carbon oxidation, oxaloacetate => 2-oxoglutarate (module M00010, complete in this genome)
1. Oxaloacetate + Acetyl-CoA => Citrate. Citrate + CoA <=> Acetyl-CoA + H2O + Oxaloacetate (R00351, EC 2.3.3.1). Catalysed by citrate synthase: gltA (CFBP4996_05330), CFBP4996_29400, CFBP4996_29405.
2. Citrate => Isocitrate. Citrate <=> cis-Aconitate + H2O (R01325, EC 4.2.1.3). Catalysed by aconitate hydratase: acnA (CFBP4996_12245); aconitate hydratase 2 / 2-methylisocitrate dehydratase: CFBP4996_24995. Then: Isocitrate <=> cis-Aconitate + H2O (R01900, EC 4.2.1.3). Catalysed by aconitate hydratase: acnA; aconitate hydratase 2 / 2-methylisocitrate dehydratase: CFBP4996_24995. Alternatively: Citrate <=> Isocitrate (R01324, EC 4.2.1.3). Catalysed by aconitate hydratase: acnA; aconitate hydratase 2 / 2-methylisocitrate dehydratase: CFBP4996_24995.
3. Isocitrate => 2-Oxoglutarate. Isocitrate + NADP+ <=> Oxalosuccinate + NADPH + H+ (R01899, EC 1.1.1.42). Catalysed by isocitrate dehydrogenase: CFBP4996_07665. Then: Oxalosuccinate <=> 2-Oxoglutarate + CO2 (R00268, EC 1.1.1.42). Catalysed by isocitrate dehydrogenase: CFBP4996_07665. Alternatively: Isocitrate + NADP+ <=> 2-Oxoglutarate + CO2 + NADPH + H+ (R00267, EC 1.1.1.42). Catalysed by isocitrate dehydrogenase: CFBP4996_07665.

## Ornithine biosynthesis, glutamate => ornithine (module M00028, complete in this genome)
1. L-Glutamate => N-Acetyl-L-glutamate. Acetyl-CoA + L-Glutamate <=> CoA + N-Acetyl-L-glutamate (R00259, EC 2.3.1.1). Catalysed by glutamate N-acetyltransferase / amino-acid N-acetyltransferase: argJ (CFBP4996_17210).
2. N-Acetyl-L-glutamate => N-Acetyl-L-glutamate 5-phosphate. ATP + N-Acetyl-L-glutamate <=> ADP + N-Acetyl-L-glutamate 5-phosphate (R02649, EC 2.7.2.8). Catalysed by acetylglutamate kinase: argB (CFBP4996_00280).
3. N-Acetyl-L-glutamate 5-phosphate => N-Acetyl-L-glutamate 5-semialdehyde. N-Acetyl-L-glutamate 5-semialdehyde + Orthophosphate + NADP+ <=> N-Acetyl-L-glutamate 5-phosphate + NADPH + H+ (R03443, EC 1.2.1.38). Catalysed by N-acetyl-gamma-glutamyl-phosphate reductase: argC (CFBP4996_03345), argC (CFBP4996_04585), argC (CFBP4996_29270).
4. N-Acetyl-L-glutamate 5-semialdehyde => N-Acetylornithine. N-Acetylornithine + 2-Oxoglutarate <=> N-Acetyl-L-glutamate 5-semialdehyde + L-Glutamate (R02283, EC 2.6.1.11). Catalysed by acetylornithine/N-succinyldiaminopimelate aminotransferase: CFBP4996_00510.
5. N-Acetylornithine => L-Ornithine. N-Acetylornithine + H2O <=> Acetate + L-Ornithine (R00669, EC 3.5.1.16). Catalysed by acetylornithine deacetylase: argE (CFBP4996_16585). Alternatively: N-Acetylornithine + L-Glutamate <=> L-Ornithine + N-Acetyl-L-glutamate (R02282, EC 2.3.1.35). Catalysed by glutamate N-acetyltransferase / amino-acid N-acetyltransferase: argJ.

## Leucine biosynthesis, 2-oxoisovalerate => 2-oxoisocaproate (module M00432, complete in this genome)
1. 3-Methyl-2-oxobutanoic acid + Acetyl-CoA => alpha-Isopropylmalate. alpha-Isopropylmalate + CoA <=> Acetyl-CoA + 3-Methyl-2-oxobutanoic acid + H2O (R01213, EC 2.3.3.13). Catalysed by 2-isopropylmalate synthase: leuA (CFBP4996_09680).
2. alpha-Isopropylmalate => (2R,3S)-3-Isopropylmalate. alpha-Isopropylmalate <=> 2-Isopropylmaleate + H2O (R03968, EC 4.2.1.33). Catalysed by 3-isopropylmalate/(R)-2-methylmalate dehydratase large subunit: leuC (CFBP4996_12365); 3-isopropylmalate/(R)-2-methylmalate dehydratase small subunit: leuD (CFBP4996_12770). Then: (2R,3S)-3-Isopropylmalate <=> 2-Isopropylmaleate + H2O (R04001, EC 4.2.1.33). Catalysed by 3-isopropylmalate/(R)-2-methylmalate dehydratase large subunit: leuC; 3-isopropylmalate/(R)-2-methylmalate dehydratase small subunit: leuD.
3. (2R,3S)-3-Isopropylmalate => 4-Methyl-2-oxopentanoate. (2R,3S)-3-Isopropylmalate + NAD+ <=> (2S)-2-Isopropyl-3-oxosuccinate + NADH + H+ (R04426, EC 1.1.1.85). Catalysed by 3-isopropylmalate dehydrogenase: leuB (CFBP4996_12775). Then: 4-Methyl-2-oxopentanoate + CO2 <=> (2S)-2-Isopropyl-3-oxosuccinate (R01652). Non-enzymatic.

## Isoleucine biosynthesis, pyruvate => 2-oxobutanoate (module M00535, partly present)
1. Pyruvate => (R)-2-Methylmalate. Reaction R07399. No gene is listed for this step.
2. (R)-2-Methylmalate => 2-Methylmaleate. (R)-2-Methylmalate <=> 2-Methylmaleate + H2O (R03896, EC 4.2.1.35). Catalysed by 3-isopropylmalate/(R)-2-methylmalate dehydratase large subunit: leuC; 3-isopropylmalate/(R)-2-methylmalate dehydratase small subunit: leuD.
3. 2-Methylmaleate => D-erythro-3-Methylmalate. 2-Methylmaleate + H2O <=> D-erythro-3-Methylmalate (R03898, EC 4.2.1.35). Catalysed by 3-isopropylmalate/(R)-2-methylmalate dehydratase large subunit: leuC; 3-isopropylmalate/(R)-2-methylmalate dehydratase small subunit: leuD.
4. D-erythro-3-Methylmalate => 2-Oxobutanoate. 2-Oxobutanoate + CO2 + NADH + H+ <=> D-erythro-3-Methylmalate + NAD+ (R00994, EC 1.1.1.85). Catalysed by 3-isopropylmalate dehydrogenase: leuB.

## Further reactions
L-Aspartate => 4-Phospho-L-aspartate. ATP + L-Aspartate <=> ADP + 4-Phospho-L-aspartate (R00480, EC 2.7.2.4). Catalysed by aspartate kinase: CFBP4996_21935.
4-Phospho-L-aspartate => L-Aspartate 4-semialdehyde. L-Aspartate 4-semialdehyde + Orthophosphate + NADP+ <=> 4-Phospho-L-aspartate + NADPH + H+ (R02291, EC 1.2.1.11). Catalysed by aspartate-semialdehyde dehydrogenase: CFBP4996_10830.
Links 2-Oxoglutarate + L-Phenylalanine and L-Glutamate + Phenylpyruvate. L-Phenylalanine + 2-Oxoglutarate <=> Phenylpyruvate + L-Glutamate (R00694, EC 2.6.1.1). Catalysed by aspartate aminotransferase: CFBP4996_05735, CFBP4996_09335, CFBP4996_11190, CFBP4996_19425, CFBP4996_22255, CFBP4996_28105.
Links 2-Oxoglutarate + L-Tyrosine and L-Glutamate + 3-(4-Hydroxyphenyl)pyruvate. L-Tyrosine + 2-Oxoglutarate <=> 3-(4-Hydroxyphenyl)pyruvate + L-Glutamate (R00734, EC 2.6.1.1). Catalysed by aspartate aminotransferase: CFBP4996_05735, CFBP4996_09335, CFBP4996_11190, CFBP4996_19425, CFBP4996_22255, CFBP4996_28105.
2-Oxoglutarate => Succinyl-CoA. 2-Oxoglutarate + CoA + NAD+ <=> Succinyl-CoA + CO2 + NADH + H+ (R08549, EC 1.2.1.105). Catalysed by 2-oxoglutarate dehydrogenase E1 component: CFBP4996_11990; dihydrolipoyl dehydrogenase: lpdA (CFBP4996_05445), lpdA (CFBP4996_11970); 2-oxoglutarate dehydrogenase E2 component (dihydrolipoamide succinyltransferase): odhB (CFBP4996_11985).
2-Oxoadipate => Glutaryl-CoA. 2-Oxoadipate + CoA + NAD+ <=> Glutaryl-CoA + CO2 + NADH + H+ (R01933, EC 1.2.1.-). Catalysed by dihydrolipoyl dehydrogenase: lpdA; 2-oxoglutarate dehydrogenase E2 component (dihydrolipoamide succinyltransferase): odhB.
2-Oxoadipate <=> L-2-Aminoadipate. L-2-Aminoadipate + 2-Oxoglutarate <=> 2-Oxoadipate + L-Glutamate (R01939, EC 2.6.1.39). Catalysed by 2-aminoadipate transaminase: CFBP4996_27660.
Pyruvate => Acetyl-CoA. Pyruvate + CoA + NAD+ <=> Acetyl-CoA + CO2 + NADH + H+ (R00209, EC 1.2.1.104). Catalysed by pyruvate dehydrogenase E1 component subunit alpha: pdhA (CFBP4996_05425); pyruvate dehydrogenase E1 component subunit beta: CFBP4996_05430; dihydrolipoyl dehydrogenase: lpdA; pyruvate dehydrogenase E2 component (dihydrolipoyllysine-residue acetyltransferase): CFBP4996_05435.
3-Methyl-2-oxobutanoic acid => 2-Methylpropanoyl-CoA. 3-Methyl-2-oxobutanoic acid + CoA + NAD+ <=> 2-Methylpropanoyl-CoA + CO2 + NADH + H+ (R01210, EC 1.2.1.25). Catalysed by 2-oxoisovalerate dehydrogenase E1 component subunit alpha: CFBP4996_16995; 2-oxoisovalerate dehydrogenase E1 component subunit beta: CFBP4996_16990; dihydrolipoyl dehydrogenase: lpdA; 2-oxoisovalerate dehydrogenase E2 component (dihydrolipoyl transacylase): CFBP4996_16985.
2-Oxobutanoate <=> (S)-2-Aminobutanoate. (S)-2-Aminobutanoate + 2-Oxoglutarate <=> 2-Oxobutanoate + L-Glutamate (R10991, EC 2.6.1.42). Catalysed by branched-chain amino acid aminotransferase: CFBP4996_02700, CFBP4996_27650.
(S)-3-Methyl-2-oxopentanoic acid => (S)-2-Methylbutanoyl-CoA. (S)-3-Methyl-2-oxopentanoic acid + CoA + NAD+ <=> (S)-2-Methylbutanoyl-CoA + CO2 + NADH + H+ (R03171, EC 1.2.1.25). Catalysed by 2-oxoisovalerate dehydrogenase E1 component subunit alpha: CFBP4996_16995; 2-oxoisovalerate dehydrogenase E1 component subunit beta: CFBP4996_16990; dihydrolipoyl dehydrogenase: lpdA; 2-oxoisovalerate dehydrogenase E2 component (dihydrolipoyl transacylase): CFBP4996_16985.
Oxaloacetate <=> L-Aspartate. L-Aspartate + 2-Oxoglutarate <=> Oxaloacetate + L-Glutamate (R00355, EC 2.6.1.1). Catalysed by aspartate aminotransferase: CFBP4996_05735, CFBP4996_09335, CFBP4996_11190, CFBP4996_19425, CFBP4996_22255, CFBP4996_28105.
alpha-Isopropylmalate => (2R,3S)-3-Isopropylmalate. (2R,3S)-3-Isopropylmalate <=> alpha-Isopropylmalate (R10170, EC 4.2.1.33). Catalysed by 3-isopropylmalate/(R)-2-methylmalate dehydratase large subunit: leuC; 3-isopropylmalate/(R)-2-methylmalate dehydratase small subunit: leuD.
(2R,3S)-3-Isopropylmalate => 4-Methyl-2-oxopentanoate. (2R,3S)-3-Isopropylmalate + NAD+ <=> 4-Methyl-2-oxopentanoate + CO2 + NADH + H+ (R10052, EC 1.1.1.85). Catalysed by 3-isopropylmalate dehydrogenase: leuB.
4-Methyl-2-oxopentanoate <=> L-Leucine. L-Leucine + 2-Oxoglutarate <=> 4-Methyl-2-oxopentanoate + L-Glutamate (R01090, EC 2.6.1.42). Catalysed by branched-chain amino acid aminotransferase: CFBP4996_02700, CFBP4996_27650.
4-Methyl-2-oxopentanoate => 3-Methylbutanoyl-CoA. 4-Methyl-2-oxopentanoate + CoA + NAD+ <=> 3-Methylbutanoyl-CoA + CO2 + NADH + H+ (R01651, EC 1.2.1.25). Catalysed by 2-oxoisovalerate dehydrogenase E1 component subunit alpha: CFBP4996_16995; 2-oxoisovalerate dehydrogenase E1 component subunit beta: CFBP4996_16990; dihydrolipoyl dehydrogenase: lpdA; 2-oxoisovalerate dehydrogenase E2 component (dihydrolipoyl transacylase): CFBP4996_16985.
L-Alanine <=> Pyruvate. L-Alanine + Glyoxylate <=> Pyruvate + Glycine (R00369, EC 2.6.1.-). Catalysed by 2-aminoadipate transaminase: CFBP4996_27660.
2-(2'-Methylthio)ethylmalic acid <=> 3-(2'-Methylthio)ethylmalic acid (R08620, EC 4.2.1.170). Catalysed by 3-isopropylmalate/(R)-2-methylmalate dehydratase large subunit: leuC.
Links 2-Oxo-5-methylthiopentanoic acid and Homomethionine. 2-Oxo-5-methylthiopentanoic acid + L-Amino acid <=> Homomethionine + 2-Oxo acid (R08622, EC 2.6.1.-). Catalysed by branched-chain amino acid aminotransferase: CFBP4996_02700, CFBP4996_27650.
2-(3'-Methylthio)propylmalic acid <=> 3-(3'-Methylthio)propylmalic acid (R08624, EC 4.2.1.170). Catalysed by 3-isopropylmalate/(R)-2-methylmalate dehydratase large subunit: leuC.
Links 2-Oxo-6-methylthiohexanoic acid and Dihomomethionine. 2-Oxo-6-methylthiohexanoic acid + L-Amino acid <=> Dihomomethionine + 2-Oxo acid (R08626, EC 2.6.1.-). Catalysed by branched-chain amino acid aminotransferase: CFBP4996_02700, CFBP4996_27650.
2-(4'-Methylthio)butylmalic acid <=> 3-(4'-Methylthio)butylmalic acid (R08628, EC 4.2.1.170). Catalysed by 3-isopropylmalate/(R)-2-methylmalate dehydratase large subunit: leuC.
2-(5'-Methylthio)pentylmalic acid <=> 3-(5'-Methylthio)pentylmalic acid (R08634, EC 4.2.1.170). Catalysed by 3-isopropylmalate/(R)-2-methylmalate dehydratase large subunit: leuC.
2-(6'-Methylthio)hexylmalic acid <=> 3-(6'-Methylthio)hexylmalic acid (R08641, EC 4.2.1.170). Catalysed by 3-isopropylmalate/(R)-2-methylmalate dehydratase large subunit: leuC.
2-(7'-Methylthio)heptylmalic acid <=> 3-(7'-Methylthio)heptylmalic acid (R08645, EC 4.2.1.170). Catalysed by 3-isopropylmalate/(R)-2-methylmalate dehydratase large subunit: leuC.

## Modules complete in this genome
Valine/isoleucine biosynthesis, pyruvate => valine / 2-oxobutanoate => isoleucine (M00019)
Ornithine biosynthesis, glutamate => ornithine (M00028)
Citrate cycle, first carbon oxidation, oxaloacetate => 2-oxoglutarate (M00010)
Citrate cycle, second carbon oxidation, 2-oxoglutarate => oxaloacetate (M00011)
Leucine biosynthesis, 2-oxoisovalerate => 2-oxoisocaproate (M00432)
Pyruvate oxidation, pyruvate => acetyl-CoA (M00307)
